One subsystem of SRR9220114.asm1 (Gibbons-Lab/2021_microbiome_course_data), a genome-scale metabolic model of an organism or community that the file does not name: 5 reactions and 5 genes.
The model file names no subsystems; reactions are grouped by the subsystem or pathway that their identifiers have in BiGG, VMH, KEGG or MetaCyc, so a group may be only a fragment of its pathway.

reaction | equation | compartment | EC | gene rule | PMID
3  nucleotidase  guanosine 3  phosphate | Guanosine 3 phosphate + H2O ⇌ Guanosine + Phosphate | cytosol | 3.1.3.6 | k141_23_17 | -
Deoxycytidine kinase | ATP + Deoxycytidine → ADP + DCMP + H+ | cytosol | 2.7.1.145, 2.7.1.213, 2.7.1.74 | k141_240_24 | -
Phosphoribosylformylglycinamidine synthase | ATP + N2-Formyl-N1-(5-phospho-D-ribosyl)glycinamide + L-Glutamine + H2O → ADP + 2-(Formamido)-N1-(5-phospho-D-ribosyl)acetamidine + L-Glutamate + 2 H+ + Phosphate | cytosol | 6.3.5.3 | k141_321_38 | -
Phosphoribosylaminoimidazole synthetase | ATP + 2-(Formamido)-N1-(5-phospho-D-ribosyl)acetamidine → ADP + 5-amino-1-(5-phospho-D-ribosyl)imidazole + H+ + Phosphate | cytosol | 6.3.3.1 | k141_147_42 | -
Uricase | 2 H2O + O2 + Urate → Allantoin + CO2 + Hydrogen peroxide | cytosol | 1.7.3.3 | k141_53_71 | -

Genes: k141_23_17, k141_240_24, k141_147_42, k141_321_38, k141_53_71

Subsystem: Nucleotides and nucleic acids